transport, inner membrane in Lacticaseibacillus paracasei
Subsystem of Model Exported from COBRA Toolbox (aitorres2/Analysis-of-Metabolic-Interactions-in-a-Synthetic-Consortium-Including-Butyrogenic-Gut-Microbes), a genome-scale metabolic model of Lacticaseibacillus paracasei. It holds 11 reactions and 8 genes.

1. Quorum signal AI-2 exporter (AI2tpp)
   (2R,4S)-2-methyl-2,3,3,4-tetrahydroxytetrahydrofuran [cytosol] <-> (2R,4S)-2-methyl-2,3,3,4-tetrahydroxytetrahydrofuran [periplasm]
   Genes: gnl_extdb_pgaptmp_001838

2. Iron (III) transport via ABC system (GTP) (periplasm) (FE3Gabcpp)
   Iron (Fe3+) [periplasm] + GTP [cytosol] + H2O [cytosol] -> Iron (Fe3+) [cytosol] + GDP [cytosol] + H+ [cytosol] + Phosphate [cytosol]
   Genes: gnl_extdb_pgaptmp_001318

3. 4-aminobutyrate/glutamate antiport (periplasm) (GLUABUTt7pp)
   4-Aminobutanoate [cytosol] + L-Glutamate [periplasm] <-> 4-Aminobutanoate [periplasm] + L-Glutamate [cytosol]
   Genes: gnl_extdb_pgaptmp_000445

4. Glycine transport via facillitated diffusion (GLYtpp)
   Glycine [cytosol] <-> Glycine [periplasm]

5. Oxalate:Formate antiporter (periplasm) (OXFOt4pp)
   Formate [cytosol] + Oxalate [periplasm] <-> Formate [periplasm] + Oxalate [cytosol]
   Genes: gnl_extdb_pgaptmp_001480

6. Spermidine transport out via proton antiport (periplasm) (SPMDt3pp)
   H+ [periplasm] + Spermidine [cytosol] <-> H+ [cytosol] + Spermidine [periplasm]
   Genes: gnl_extdb_pgaptmp_002362

7. Succinate:aspartate antiporter (periplasm) (SUCASPtpp)
   L-Aspartate [periplasm] + Succinate [cytosol] <-> L-Aspartate [cytosol] + Succinate [periplasm]
   Genes: gnl_extdb_pgaptmp_001742

8. Succinate:malate antiporter (periplasm) (SUCMALtpp)
   L-Malate [periplasm] + Succinate [cytosol] <-> L-Malate [cytosol] + Succinate [periplasm]
   Genes: gnl_extdb_pgaptmp_001742

9. L-valine transport out via proton antiport (periplasm) (VALt3pp)
   H+ [periplasm] + L-Valine [cytosol] <-> H+ [cytosol] + L-Valine [periplasm]

10. Iron (II) transport via ABC system (GTP) (periplasm) (FE2Gabcpp)
   Fe2+ [periplasm] + GTP [cytosol] + H2O [cytosol] -> Fe2+ [cytosol] + GDP [cytosol] + H+ [cytosol] + Phosphate [cytosol]
   Genes: gnl_extdb_pgaptmp_000830 or gnl_extdb_pgaptmp_001318

11. Iron(II) transport out via antiport (periplasm) (FE2t4pp)
   Fe2+ [cytosol] + H+ [periplasm] + Potassium [periplasm] -> Fe2+ [periplasm] + H+ [cytosol] + Potassium [cytosol]
   Genes: gnl_extdb_pgaptmp_001567

Genes: gnl_extdb_pgaptmp_001838, gnl_extdb_pgaptmp_000830, gnl_extdb_pgaptmp_001318, gnl_extdb_pgaptmp_001567, gnl_extdb_pgaptmp_000445, gnl_extdb_pgaptmp_001480, gnl_extdb_pgaptmp_002362, gnl_extdb_pgaptmp_001742